# Phosphotransferase system (PTS) - Enterobacter sp. Crenshaw
KEGG pathway entc02060
Organism: Enterobacter sp. Crenshaw (Prokaryotes > Bacteria > Enterobacteria > Enterobacter)
Genes are placed on KEGG's reference pathway by orthology. The organism may not use every step.
Only part of this genome's gene assignments is listed here.
Class: Environmental Information Processing > Membrane transport

Interactions and regulation (reference wiring, genes placed by orthology):
* Key: -> activation, -| inhibition, => induced expression, =| repressed expression, --- binding, -+- dissociation, ..> indirect effect, -/- lost interaction, ... state change.
* ptsI -> ptsH (phosphorylation)
* ptsH -> the complex of crr + ptsG; nagE; crr; the complex of ascF + crr; the complex of treB + crr; the complex of NWV12_13280 [manZ] + manY + manX; the complex of srlB + srlA (phosphorylation)
* The complex of crr + ptsG is linked to D-Glucose 6-phosphate (relation type not given)
* The complex of NWV12_13280 [manZ] + manY + manX is linked to D-Mannose 6-phosphate (relation type not given)
* nagE is linked to N-Acetyl-D-glucosamine 6-phosphate (relation type not given)
* crr is linked to Maltose 6'-phosphate/D-Glucose 6-phosphate (relation type not given)
* The complex of ascF + crr is linked to Arbutin 6-phosphate/Salicin 6-phosphate/6-Phospho-beta-D-glucosyl-(1,4)-D-glucose (relation type not given)
* crr is linked to N-Acetylmuramic acid 6-phosphate (relation type not given)
* The complex of treB + crr is linked to alpha,alpha'-Trehalose 6-phosphate (relation type not given)
* The complex of srlB + srlA is linked to Sorbitol 6-phosphate (relation type not given)
* D-Glucose is linked to the complex of crr + ptsG (relation type not given)
* D-Mannose is linked to the complex of NWV12_13280 [manZ] + manY + manX (relation type not given)
* fruK is linked to beta-D-Fructose 1,6-bisphosphate (relation type not given)
* N-Acetyl-D-glucosamine is linked to nagE (relation type not given)
* Maltose/D-Glucose is linked to crr (relation type not given)
* Arbutin/Salicin/Cellobiose is linked to the complex of ascF + crr (relation type not given)
* Nitrogen is linked to ptsN (relation type not given)
* npr -> ptsN (phosphorylation)
* alpha,alpha-Trehalose is linked to the complex of treB + crr (relation type not given)
* N-Acetylmuramate is linked to crr (relation type not given)
* D-Sorbitol is linked to the complex of srlB + srlA (relation type not given)

Genes:
* fruK (NWV12_14970): 1-phosphofructokinase [K00882; EC 2.7.1.56]
* ascF (NWV12_17295): beta-glucoside (arbutin/salicin/cellobiose) PTS system EIICB component [K02753; EC 2.7.1.-]
* crr (NWV12_15965): sugar PTS system EIIA component [K02777; EC 2.7.1.-]
* ptsG (NWV12_08140): glucose PTS system EIICB or EIICBA component [K02779; EC 2.7.1.199]
* srlB (NWV12_17235): glucitol/sorbitol PTS system EIIA component [K02781; EC 2.7.1.198]
* srlA (NWV12_17225): glucitol/sorbitol PTS system EIIC component [K02783]
* ptsH (NWV12_15955): phosphocarrier protein HPr [K02784]
* manX (NWV12_13270): mannose PTS system EIIAB component [K02794; EC 2.7.1.191]
* manY (NWV12_13275): mannose PTS system EIIC component [K02795]
* NWV12_13280: PTS mannose transporter subunit IID [K02796]
* nagE (NWV12_05930): N-acetylglucosamine PTS system EIICBA or EIICB component [K02804; EC 2.7.1.193]
* ptsN (NWV12_19585): nitrogen PTS system EIIA component [K02806; EC 2.7.1.-]
* treB (NWV12_02315): trehalose PTS system EIIBC or EIIBCA component [K02819; EC 2.7.1.201]
* ptsI (NWV12_15960): phosphoenolpyruvate-protein phosphotransferase (PTS system enzyme I) [K08483; EC 2.7.3.9]
* npr (NWV12_19595): phosphocarrier protein NPr [K08485]
